pyruvate fermentation to ethanol I in Hyphomicrobium nitrativorans
Subsystem of Hyphomicrobium-nitrativorans (paromita98/RECONSTRUCTION-OF-GENOME-SCALE-METABOLIC-MODEL), a genome-scale metabolic model of Hyphomicrobium nitrativorans. It holds 17 reactions and 1 gene.

1. Ethanol:NAD+ oxidoreductase, EC 1.1.1.1
   NAD + Ethanol <=> H+ + NADH + Acetaldehyde  (cytosol)
   KEGG R00754; MetaNetX MNXR95725

2. Glycerol:NAD+ oxidoreductase, EC 1.1.1.1
   NAD + Glycerol <=> H+ + NADH + D-Glyceraldehyde  (cytosol)
   KEGG R01036; MetaNetX MNXR95709

3. Retinol:NAD+ oxidoreductase, EC 1.1.1.105
   NAD + Retinol <=> H+ + NADH + Retinal  (cytosol)
   Genes: NC_022997_1_3631641_3630841
   KEGG R02124; MetaNetX MNXR103439

4. Propane-1,3-diol:NAD+ 1-oxidoreductase, EC 1.1.1.1
   H+ + NADH + Propanal <=> NAD + Optal  (cytosol)
   KEGG R02377; MetaNetX MNXR95727

5. Phenylethylalcohol:NAD+ oxidoreductase, EC 1.1.1.1
   NAD + 2-phenylethanol <=> H+ + NADH + alpha-Tolualdehyde  (cytosol)
   KEGG R02611; MetaNetX MNXR95722

6. 4-Hydroxyphenylethanol:NAD+ oxidoreductase, EC 1.1.1.1
   NAD + Tyrosol <=> H+ + NADH + 4-Hydroxyphenylacetaldehyde  (cytosol)
   KEGG R04304; MetaNetX MNXR108795

7. rxn03282, EC 1.1.1.1
   NAD + 5beta-Cholestane-3alpha,7alpha,26-triol <=> H+ + NADH + 3alpha,7alpha-Dihydroxy-5beta-cholestan-26-al  (cytosol)
   KEGG R04805; MetaNetX MNXR109129

8. 3,4-Dihydroxyphenylethyleneglycol:NAD+ oxidoreductase, EC 1.1.1.1
   NAD + 3,4-Dihydroxyphenylethyleneglycol <=> H+ + NADH + 3,4-Dihydroxymandelaldehyde  (cytosol)
   KEGG R04880; MetaNetX MNXR94833

9. 3-Methylbutanol:NAD(P) oxidoreductase, EC 1.1.1.1
   NAD + Isoamyl alcohol <=> H+ + NADH + 3-Methylbutanal  (cytosol)
   MetaNetX MNXR95720

10. 1-hydroxymethylnaphthalene:NAD+ oxidoreductase, EC 1.1.1.1
   NAD + 1-Naphthalenemethanol <=> H+ + NADH + 1-Naphthaldehyde  (cytosol)
   KEGG R06917; MetaNetX MNXR110642

11. (2-naphthyl)methanol:NAD+ oxidoreductase, EC 1.1.1.1
   NAD + (2-Naphthyl)methanol <=> H+ + NADH + 2-Naphthaldehyde  (cytosol)
   KEGG R06927; MetaNetX MNXR110652

12. Trichloroethanol:NAD+ oxidoreductase, EC 1.1.1.1
   H+ + NADH + Chloral hydrate => H2O + NAD + Trichloroethanol  (cytosol)
   KEGG R07105; MetaNetX MNXR110813

13. alcophosphamide:NAD+ oxidoreductase, EC 1.1.1.1
   H+ + NADH + Aldophosphamide <=> NAD + Alcophosphamide  (cytosol)
   KEGG R08281; MetaNetX MNXR111836

14. 2-phenyl-1,3-propanediol monocarbamate:NAD+ oxidoreductase, EC 1.1.1.1
   NAD + 2-Phenyl-1,3-propanediol monocarbamate <=> H+ + NADH + 3-Carbamoyl-2-phenylpropionaldehyde  (cytosol)
   KEGG R08306; MetaNetX MNXR111858

15. 4-hydroxy-5-phenyltetrahydro-1,3-oxazin-2-one:NAD+ oxidoreductase, EC 1.1.1.1
   NAD + 4-Hydroxy-5-phenyltetrahydro-1,3-oxazin-2-one <=> H+ + NADH + 5-Phenyl-1,3-oxazinane-2,4-dione  (cytosol)
   KEGG R08310; MetaNetX MNXR111862

16. trans-3-Chloro-2-propene-1-ol:NAD+ oxidoreductase, EC 1.1.1.1
   NAD + trans-3-Chloro-2-propene-1-ol <=> H+ + NADH + 3-Chloroallyl aldehyde  (cytosol)
   KEGG R05233; MetaNetX MNXR109409

17. cis-3-Chloro-2-propene-1-ol:NAD+ oxidoreductase, EC 1.1.1.1
   NAD + cis-3-Chloro-2-propene-1-ol <=> H+ + NADH + cis-3-Chloroallyl aldehyde  (cytosol)
   KEGG R05234; MetaNetX MNXR109410